Histidine metabolism - Sphingobium sp. YG1
KEGG pathway spyg00340
Organism: Sphingobium sp. YG1 (Prokaryotes > Bacteria > Alphaproteobacteria > Sphingobium)
Genes are placed on KEGG's reference pathway by orthology. The organism may not use every step.
Class: Metabolism > Amino acid metabolism

## Histidine biosynthesis, PRPP => histidine (module M00026, complete in this genome)
1) 5-Phospho-alpha-D-ribose 1-diphosphate <=> 1-(5-Phospho-D-ribosyl)-ATP. 1-(5-Phospho-D-ribosyl)-ATP + Diphosphate <=> ATP + 5-Phospho-alpha-D-ribose 1-diphosphate (R01071, EC 2.4.2.17). Catalysed by ATP phosphoribosyltransferase: YGS_C1P2435.
2) 1-(5-Phospho-D-ribosyl)-ATP => Phosphoribosyl-AMP. 1-(5-Phospho-D-ribosyl)-ATP + H2O <=> Phosphoribosyl-AMP + Diphosphate (R04035, EC 3.6.1.31). Catalysed by phosphoribosyl-ATP pyrophosphohydrolase: YGS_C1P3057.
3) Phosphoribosyl-AMP => 5-(5-Phospho-D-ribosylaminoformimino)-1-(5-phosphoribosyl)-imidazole-4-carboxamide. Phosphoribosyl-AMP + H2O <=> 5-(5-Phospho-D-ribosylaminoformimino)-1-(5-phosphoribosyl)-imidazole-4-carboxamide (R04037, EC 3.5.4.19). Catalysed by phosphoribosyl-AMP cyclohydrolase: YGS_C1P0655.
4) 5-(5-Phospho-D-ribosylaminoformimino)-1-(5-phosphoribosyl)-imidazole-4-carboxamide <=> N-(5'-Phospho-D-1'-ribulosylformimino)-5-amino-1-(5''-phospho-D-ribosyl)-4-imidazolecarboxamide (R04640, EC 5.3.1.16). Catalysed by phosphoribosylformimino-5-aminoimidazole carboxamide ribotide isomerase: YGS_C1P3060.
5) N-(5'-Phospho-D-1'-ribulosylformimino)-5-amino-1-(5''-phospho-D-ribosyl)-4-imidazolecarboxamide => D-erythro-1-(Imidazol-4-yl)glycerol 3-phosphate. N-(5'-Phospho-D-1'-ribulosylformimino)-5-amino-1-(5''-phospho-D-ribosyl)-4-imidazolecarboxamide + L-Glutamine <=> D-erythro-1-(Imidazol-4-yl)glycerol 3-phosphate + 1-(5'-Phosphoribosyl)-5-amino-4-imidazolecarboxamide + L-Glutamate (R04558, EC 4.3.2.10). Catalysed by imidazole glycerol-phosphate synthase subunit HisF: YGS_C1P3059; imidazole glycerol-phosphate synthase subunit HisH: YGS_C1P3061.
6) D-erythro-1-(Imidazol-4-yl)glycerol 3-phosphate => 3-(Imidazol-4-yl)-2-oxopropyl phosphate. D-erythro-1-(Imidazol-4-yl)glycerol 3-phosphate <=> 3-(Imidazol-4-yl)-2-oxopropyl phosphate + H2O (R03457, EC 4.2.1.19). Catalysed by imidazoleglycerol-phosphate dehydratase: YGS_C1P3063.
7) 3-(Imidazol-4-yl)-2-oxopropyl phosphate <=> L-Histidinol phosphate. L-Histidinol phosphate + 2-Oxoglutarate <=> 3-(Imidazol-4-yl)-2-oxopropyl phosphate + L-Glutamate (R03243, EC 2.6.1.9). Catalysed by histidinol-phosphate aminotransferase: YGS_C1P0075, YGS_C1P0076, YGS_C1P1752, YGS_C1P1985, YGS_C1P2274.
8) L-Histidinol phosphate => L-Histidinol. L-Histidinol phosphate + H2O <=> L-Histidinol + Orthophosphate (R03013, EC 3.1.3.15). Catalysed by histidinol-phosphatase: YGS_C1P2491.
9) L-Histidinol => L-Histidinal. L-Histidinol + NAD+ <=> L-Histidinal + NADH + H+ (R03012, EC 1.1.1.23). Catalysed by histidinol dehydrogenase: YGS_C1P2434.
10) L-Histidinal => L-Histidine. L-Histidinal + H2O + NAD+ <=> L-Histidine + NADH + H+ (R01163, EC 1.1.1.23). Catalysed by histidinol dehydrogenase: YGS_C1P2434.

## Further reactions
- L-Glutamate + L-Cysteine => gamma-L-Glutamyl-L-cysteine. ATP + L-Glutamate + L-Cysteine <=> ADP + Orthophosphate + gamma-L-Glutamyl-L-cysteine (R00894, EC 6.3.2.2). Catalysed by glutamate---cysteine ligase: YGS_C1P2695.
- L-Histidine => Hercynine. L-Histidine + 3 S-Adenosyl-L-methionine + H+ <=> Hercynine + 3 S-Adenosyl-L-homocysteine (R01169, EC 2.1.1.44). Catalysed by L-histidine Nalpha-methyltransferase: YGS_C1P2050.
- Imidazole-4-acetaldehyde => Imidazole-4-acetate. Imidazole-4-acetaldehyde + NAD+ + H2O <=> Imidazole-4-acetate + NADH + H+ (R04065, EC 1.2.1.3). Catalysed by aldehyde dehydrogenase (NAD+): YGS_C1P1170, YGS_C1P2757, YGS_C2P0067, YGS_C2P0406, YGS_C2P0562, YGS_C2P0721, YGS_C2P1470.
- N-Methylhistamine => Methylimidazole acetaldehyde. N-Methylhistamine + H2O + Oxygen <=> Methylimidazole acetaldehyde + Ammonia + Hydrogen peroxide (R04674, EC 1.4.3.4). Catalysed by monoamine oxidase: YGS_C1P1983.

## Modules complete in this genome
- Histidine biosynthesis, PRPP => histidine (M00026)
